Ribosome - Helicobacter pylori OK113
KEGG pathway hpyo03010
Organism: Helicobacter pylori OK113 (Prokaryotes > Bacteria > Campylobacterota > Helicobacter)
Derived from the reference map by orthology, which does not show that the pathway is active here.
Class: Genetic Information Processing > Translation

Genes
HPOK113_r03: 16S ribosomal RNA [K01977]
HPOK113_r06: 16S ribosomal RNA [K01977]
HPOK113_r02: 23S ribosomal RNA [K01980]
HPOK113_r05: 23S ribosomal RNA [K01980]
HPOK113_r01: 5S ribosomal RNA [K01985]
HPOK113_r04: 5S ribosomal RNA [K01985]
rpsA (HPOK113_1016): 30S ribosomal protein S1 [K02945]
rpsB (HPOK113_1474): 30S ribosomal protein S2 [K02967]
rpsC (HPOK113_1263): 30S ribosomal protein S3 [K02982]
rpsD (HPOK113_1246): 30S ribosomal protein S4 [K02986]
rpsE (HPOK113_1253): 30S ribosomal protein S5 [K02988]
rpsF (HPOK113_1201): 30S ribosomal protein S6 [K02990]
rpsG (HPOK113_1152): 30S ribosomal protein S7 [K02992]
rpsH (HPOK113_1256): 30S ribosomal protein S8 [K02994]
rpsI (HPOK113_0095): 30S ribosomal protein S9 [K02996]
rpsJ (HPOK113_1270): 30S ribosomal protein S10 [K02946]
rpsK (HPOK113_1247): 30S ribosomal protein S11 [K02948]
rpsL (HPOK113_1153): 30S ribosomal protein S12 [K02950]
rpsM (HPOK113_1248): 30S ribosomal protein S13 [K02952]
rpsO (HPOK113_0414): 30S ribosomal protein S15 [K02956]
rpsP (HPOK113_1111): 30S ribosomal protein S16 [K02959]
rpsQ (HPOK113_1260): 30S ribosomal protein S17 [K02961]
rpsR (HPOK113_1199): 30S ribosomal protein S18 [K02963]
rpsS (HPOK113_1265): 30S ribosomal protein S19 [K02965]
rpsT (HPOK113_0086): 30S ribosomal protein S20 [K02968]
rpsU (HPOK113_0578): 30S ribosomal protein S21 [K02970]
rplA (HPOK113_1157): 50S ribosomal protein L1 [K02863]
rplB (HPOK113_1266): 50S ribosomal protein L2 [K02886]
rplC (HPOK113_1269): 50S ribosomal protein L3 [K02906]
rplD (HPOK113_1268): 50S ribosomal protein L4 [K02926]
rplE (HPOK113_1257): 50S ribosomal protein L5 [K02931]
rplF (HPOK113_1255): 50S ribosomal protein L6 [K02933]
HPOK113_0496: 50S ribosomal protein L9 [K02939]
rplI (HPOK113_0536): 50S ribosomal protein L9 [K02939]
rplJ (HPOK113_1156): 50S ribosomal protein L10 [K02864]
rplK (HPOK113_1158): 50S ribosomal protein L11 [K02867]
rplL (HPOK113_1155): 50S ribosomal protein L7/L12 [K02935]
rplM (HPOK113_0096): 50S ribosomal protein L13 [K02871]
rplN (HPOK113_1259): 50S ribosomal protein L14 [K02874]
rplO (HPOK113_1252): 50S ribosomal protein L15 [K02876]
rplP (HPOK113_1262): 50S ribosomal protein L16 [K02878]
rplQ (HPOK113_1244): 50S ribosomal protein L17 [K02879]
rplR (HPOK113_1254): 50S ribosomal protein L18 [K02881]
rplS (HPOK113_1107): 50S ribosomal protein L19 [K02884]
rplT (HPOK113_0136): 50S ribosomal protein L20 [K02887]
rplU (HPOK113_0305): 50S ribosomal protein L21 [K02888]
rplV (HPOK113_1264): 50S ribosomal protein L22 [K02890]
rplW (HPOK113_1267): 50S ribosomal protein L23 [K02892]
rplX (HPOK113_1258): 50S ribosomal protein L24 [K02895]
rplY (HPOK113_1409): 50S ribosomal protein L25/general stress protein Ctc [K02897]
rpmA (HPOK113_0306): 50S ribosomal protein L27 [K02899]
rpmB (HPOK113_0475): 50S ribosomal protein L28 [K02902]
rpmC (HPOK113_1261): 50S ribosomal protein L29 [K02904]
rpmE (HPOK113_0569): 50S ribosomal protein L31 [K02909]
rpmF (HPOK113_0208): 50S ribosomal protein L32 [K02911]
rpmG (HPOK113_1161): 50S ribosomal protein L33 [K02913]
rpmH (HPOK113_1360): 50S ribosomal protein L34 [K02914]
rpmI (HPOK113_0135): 50S ribosomal protein L35 [K02916]
